# Nicotinate and nicotinamide metabolism - Rhizobium rhizogenes K599
KEGG pathway aro00760
Organism: Rhizobium rhizogenes K599 (Prokaryotes > Bacteria > Alphaproteobacteria > Rhizobium)
Genes are placed on KEGG's reference pathway by orthology. The organism may not use every step.
Class: Metabolism > Metabolism of cofactors and vitamins

[NAD biosynthesis, aspartate => quinolinate => NAD (module M00115, complete in this genome)]
(1) L-Aspartate => Iminoaspartate. L-Aspartate + Oxygen <=> Iminoaspartate + Hydrogen peroxide (R00481, EC 1.4.3.16). Catalysed by L-aspartate oxidase: B0909_17275.
(2) Iminoaspartate => Quinolinate. Quinolinate + 2 H2O + Orthophosphate <=> Iminoaspartate + Glycerone phosphate (R04292, EC 2.5.1.72). Catalysed by quinolinate synthase: nadA (B0909_17270).
(3) Quinolinate => Nicotinate D-ribonucleotide. Nicotinate D-ribonucleotide + Diphosphate + CO2 <=> Quinolinate + 5-Phospho-alpha-D-ribose 1-diphosphate (R03348, EC 2.4.2.19). Catalysed by nicotinate-nucleotide pyrophosphorylase (carboxylating): B0909_17280.
(4) Nicotinate D-ribonucleotide <=> Deamino-NAD+. ATP + Nicotinate D-ribonucleotide <=> Diphosphate + Deamino-NAD+ (R03005, EC 2.7.7.18). Catalysed by nicotinate-nucleotide adenylyltransferase: B0909_25935.
(5) Deamino-NAD+ => NAD+. ATP + Deamino-NAD+ + Ammonia <=> AMP + Diphosphate + NAD+ (R00189, EC 6.3.1.5). Catalysed by NAD+ synthase: B0909_04745.

[Further reactions]
- Succinate semialdehyde => Succinate. Succinate semialdehyde + NAD+ + H2O <=> Succinate + NADH + H+ (R00713, EC 1.2.1.16). Catalysed by succinate-semialdehyde dehydrogenase / glutarate-semialdehyde dehydrogenase: B0909_19560, B0909_20155, B0909_21135, B0909_21650.
- Succinate semialdehyde => Succinate. Succinate semialdehyde + NADP+ + H2O <=> Succinate + NADPH + H+ (R00714, EC 1.2.1.16, 1.2.1.79). Catalysed by succinate-semialdehyde dehydrogenase / glutarate-semialdehyde dehydrogenase: B0909_19560, B0909_20155, B0909_21135, B0909_21650.
- Nicotinate D-ribonucleotide <=> Nicotinate. Nicotinate D-ribonucleotide + Diphosphate + ADP + Orthophosphate <=> Nicotinate + 5-Phospho-alpha-D-ribose 1-diphosphate + ATP + H2O + H+ (R01724, EC 6.3.4.21). Catalysed by nicotinate phosphoribosyltransferase: pncB (B0909_12440).
- Nicotinate D-ribonucleotide => Nicotinate D-ribonucleoside. Nicotinate D-ribonucleotide + H2O <=> Nicotinate D-ribonucleoside + Orthophosphate (R03346, EC 3.1.3.5). Catalysed by 5'/3'-nucleotidase: surE (B0909_04520); 5'-nucleotidase / UDP-sugar diphosphatase: B0909_19710.
- Nicotinate D-ribonucleoside <=> Nicotinate. Nicotinate D-ribonucleoside + Orthophosphate <=> Nicotinate + alpha-D-Ribose 1-phosphate + H+ (R02295, EC 2.4.2.1). Catalysed by purine-nucleoside phosphorylase: B0909_12830.
- Deamino-NAD+ => Nicotinate D-ribonucleotide. Deamino-NAD+ + H2O <=> AMP + Nicotinate D-ribonucleotide (R03004, EC 3.6.1.22, 3.6.1.9). Catalysed by NAD+ diphosphatase: B0909_13000; nucleoside triphosphate diphosphatase: B0909_06290.
- Nicotinamide => Nicotinate. Nicotinamide + H2O <=> Nicotinate + Ammonia (R01268, EC 3.5.1.19). Catalysed by nicotinamidase/pyrazinamidase: B0909_02740.
- NAD+ => Nicotinamide D-ribonucleotide. NAD+ + H2O <=> AMP + Nicotinamide D-ribonucleotide (R00103, EC 3.6.1.22, 3.6.1.9). Catalysed by NAD+ diphosphatase: B0909_13000; nucleoside triphosphate diphosphatase: B0909_06290.
- Nicotinamide D-ribonucleotide <=> NAD+. ATP + Nicotinamide D-ribonucleotide <=> Diphosphate + NAD+ (R00137, EC 2.7.7.18). Catalysed by nicotinate-nucleotide adenylyltransferase: B0909_25935.
- NAD+ => NADP+. ATP + NAD+ <=> ADP + NADP+ (R00104, EC 2.7.1.23). Catalysed by NAD+ kinase: B0909_06670.
- NAD+ <=> NADP+. NADPH + NAD+ <=> NADP+ + NADH (R00112, EC 1.6.1.1). Catalysed by NAD(P) transhydrogenase: B0909_04730.
- NAD+ <=> NADP+. NADPH + NAD+ + H+ <=> NADP+ + NADH + H+ (R13176, EC 7.1.1.1). Catalysed by proton-translocating NAD(P)+ transhydrogenase subunit alpha: B0909_00465; proton-translocating NAD(P)+ transhydrogenase subunit beta: B0909_00460.
- Nicotinamide D-ribonucleotide => Nicotinate D-ribonucleotide. Nicotinamide D-ribonucleotide + H2O <=> Nicotinate D-ribonucleotide + Ammonia (R02322, EC 3.5.1.42). Catalysed by nicotinamide-nucleotide amidase: B0909_06340.
- Nicotinamide D-ribonucleotide => Nicotinamide-beta-riboside. Nicotinamide D-ribonucleotide + H2O <=> Nicotinamide-beta-riboside + Orthophosphate (R02323, EC 3.1.3.5). Catalysed by 5'/3'-nucleotidase: surE; 5'-nucleotidase / UDP-sugar diphosphatase: B0909_19710.
- Nicotinamide-beta-riboside <=> Nicotinamide. Nicotinamide-beta-riboside + Orthophosphate <=> Nicotinamide + alpha-D-Ribose 1-phosphate (R02294, EC 2.4.2.1). Catalysed by purine-nucleoside phosphorylase: B0909_12830.

[Modules complete in this genome]
- NAD biosynthesis, aspartate => quinolinate => NAD (M00115)
